Gut microbiome atlas model msp_0517: Methane metabolism
Organism: Bacteroidales bacterium H10 (metagenomic species pangenome msp_0517)
4 reactions.
The model file names no subsystems; reactions are grouped by the subsystem or pathway that their identifiers have in BiGG, VMH, KEGG or MetaCyc, so a group may be only a fragment of its pathway.

- H2O + Formylmethanofuran <=> Formate + Methanofuran in the cytosol. rxn07849 (EC 1.2.99.5), no gene assigned.
- ATP + D-fructose-6-phosphate => ADP + D-fructose-1,6-bisphosphate in the cytosol. ATP:D-fructose-6-phosphate 1-phosphotransferase (EC 2.7.1.11), no gene assigned.
- H2O + D-fructose-1,6-bisphosphate => Phosphate + H+ + D-fructose-6-phosphate in the cytosol. D-Fructose-1,6-bisphosphate 1-phosphohydrolase (EC 3.1.3.11), no gene assigned.
- D-fructose-1,6-bisphosphate <=> Glycerone-phosphate + Glyceraldehyde3-phosphate in the cytosol. D-Fructose-1,6-bisphosphate D-glyceraldehyde-3-phosphate-lyase (EC 4.1.2.13), no gene assigned.